One subsystem of KBase model GCF_000328705.1, a genome-scale metabolic model of Saccharothrix espanaensis DSM 44229: 5 reactions and 19 genes.
The model file names no subsystems; reactions are grouped by the subsystem or pathway that their identifiers have in BiGG, VMH, KEGG or MetaCyc, so a group may be only a fragment of its pathway.

1. L-lysine carboxy-lyase (cadaverine-forming), EC 4.1.1.18
   L-Lysine + H+ → CO2 + Cadaverine  (cytosol)
   Genes: BN6_RS24665 and BN6_RS32675 and BN6_RS10670 and BN6_RS26050

2. 6-Amino-2-oxohexanoate cyclation
   2-Oxo-6-aminocaproate → H2O + H+ + delta1-Piperideine-2-carboxylate  (cytosol)

3. L-Lysine 2,3-aminomutase, EC 5.4.3.2
   L-Lysine ⇌ L-beta-Lysine  (cytosol)
   Genes: BN6_RS20970 and BN6_RS24830

4. (3S)-3,6-Diaminohexanoate 5,6-aminomutase, EC 5.4.3.3
   L-beta-Lysine ⇌ (3S,5S)-3,5-Diaminocaproate  (cytosol)
   Genes: BN6_RS20900 or BN6_RS20905

5. Butanoyl-CoA:(acceptor) 2,3-oxidoreductase, EC 1.3.1.44, 1.3.8.1
   NADH + H+ + Crotonyl-CoA → NAD + Butyryl-CoA  (cytosol)
   Genes: (BN6_RS36960 and BN6_RS26615 and BN6_RS02795) or (BN6_RS09230 and BN6_RS32750 and BN6_RS14310 and BN6_RS11670 and BN6_RS09485 and BN6_RS17170 and BN6_RS26610 and BN6_RS20590)

Subsystem: Lysine degradation